Glycine, serine and threonine metabolism in Limosilactobacillus fermentum FTDC8312
Subsystem of Lactobacillus fermentum FTDC8312 (Tjmoutinho/Lactobacillus), a genome-scale metabolic model of Limosilactobacillus fermentum FTDC8312. It holds 19 reactions and 26 genes.
The model file names no subsystems; reactions are grouped by the subsystem or pathway that their identifiers have in BiGG, VMH, KEGG or MetaCyc, so a group may be only a fragment of its pathway.

1. ATP:L-aspartate 4-phosphotransferase (rxn00337_c), EC 2.7.2.4
   ATP + L-Aspartate <=> ADP + 4-Phospho-L-aspartate  (cytosol)
   Genes: 1339267_._4_._peg_._614 or 1339267_._4_._peg_._907

2. L-Aspartate-4-semialdehyde:NADP+ oxidoreductase (phosphorylating) (rxn01643_c), EC 1.2.1.11
   NADPH + H+ + 4-Phospho-L-aspartate => NADP + Phosphate + L-Aspartate4-semialdehyde  (cytosol)
   Genes: 1339267_._4_._peg_._607 or 1339267_._4_._peg_._607

3. L-Homoserine:NAD+ oxidoreductase (rxn01301_c), EC 1.1.1.3
   NAD + L-Homoserine <=> NADH + H+ + L-Aspartate4-semialdehyde  (cytosol)
   Genes: (1339267_._4_._peg_._231 or 1339267_._4_._peg_._687) or (1339267_._4_._peg_._231 or 1339267_._4_._peg_._687)

4. L-Homoserine:NADP+ oxidoreductase (rxn01302_c), EC 1.1.1.3
   NADP + L-Homoserine <=> NADPH + H+ + L-Aspartate4-semialdehyde  (cytosol)
   Genes: (1339267_._4_._peg_._231 or 1339267_._4_._peg_._687) or (1339267_._4_._peg_._231 or 1339267_._4_._peg_._687)

5. ATP:(R)-glycerate 3-phosphotransferase (rxn01102_c), EC 2.7.1.31
   ATP + Glycerate <=> ADP + H+ + 3-Phosphoglycerate  (cytosol)
   Genes: 1339267_._4_._peg_._421 or 1339267_._4_._peg_._1402

6. 3-Phospho-D-glycerate:NAD+ 2-oxidoreductase (rxn01101_c), EC 1.1.1.95
   NAD + 3-Phosphoglycerate <=> NADH + H+ + 3-Phosphonooxypyruvate  (cytosol)
   Genes: 1339267_._4_._peg_._1038 or 1339267_._4_._peg_._1218 or 1339267_._4_._peg_._575

7. 3-Phosphoserine:2-oxoglutarate aminotransferase (rxn02914_c), EC 2.6.1.52
   2-Oxoglutarate + phosphoserine <=> L-Glutamate + 3-Phosphonooxypyruvate  (cytosol)
   Genes: 1339267_._4_._peg_._1217

8. D-Glycerate:NADP+ 2-oxidoreductase (rxn01013_c), EC 1.1.1.79, 1.1.1.81
   NADP + Glycerate <=> NADPH + H+ + Hydroxypyruvate  (cytosol)
   Genes: 1339267_._4_._peg_._1866 or 1339267_._4_._peg_._1866

9. L-Serine:pyruvate aminotransferase (rxn00422_c), EC 2.6.1.51
   Pyruvate + L-Serine <=> L-Alanine + Hydroxypyruvate  (cytosol)
   Genes: 1339267_._4_._peg_._523 and 1339267_._4_._peg_._523

10. D-Glycerate:NAD+ 2-oxidoreductase (rxn01011_c), EC 1.1.1.26, 1.1.1.29, 1.1.1.81
   NAD + Glycerate <=> NADH + H+ + Hydroxypyruvate  (cytosol)
   Genes: 1339267_._4_._peg_._1866 or 1339267_._4_._peg_._1866 or 1339267_._4_._peg_._1866

11. ATP:L-homoserine O-phosphotransferase (rxn01300_c), EC 2.7.1.39
   ATP + L-Homoserine <=> ADP + H+ + O-Phospho-L-homoserine  (cytosol)
   Genes: 1339267_._4_._peg_._232

12. O-phospho-L-homoserine phosphate-lyase (adding water;L-threonine-forming) (rxn01069_c), EC 4.2.3.1, 4.2.99.2
   H2O + O-Phospho-L-homoserine => Phosphate + L-Threonine  (cytosol)
   Genes: 1339267_._4_._peg_._230

13. L-Arginine:glycine amidinotransferase (rxn00404_c), EC 2.1.4.1
   Glycine + L-Arginine <=> Ornithine + Glycocyamine  (cytosol)
   Genes: 1339267_._4_._peg_._1078

14. rxn12191 (rxn12191_c), EC 1.1.1.-, 1.1.1.1
   NADP + Choline <=> NADPH + H+ + Betaine aldehyde  (cytosol)
   Genes: 1339267_._4_._peg_._1154 or 1339267_._4_._peg_._1812 or 1339267_._4_._peg_._358 or 1339267_._4_._peg_._533 or 1339267_._4_._peg_._688 or 1339267_._4_._peg_._814

15. choline dehydrogenase (rxn10770_c), EC 1.1.1.1
   NAD + Choline <=> NADH + H+ + Betaine aldehyde  (cytosol)
   Genes: 1339267_._4_._peg_._1154 or 1339267_._4_._peg_._1812 or 1339267_._4_._peg_._358 or 1339267_._4_._peg_._533 or 1339267_._4_._peg_._688 or 1339267_._4_._peg_._814

16. L-cystathionine cysteine-lyase (deaminating; 2-oxobutanoate-forming) (rxn00742_c), EC 4.4.1.1
   H2O + Cystathionine => NH3 + L-Cysteine + 2-Oxobutyrate  (cytosol)
   Genes: 1339267_._4_._peg_._1529

17. L-serine hydro-lyase (adding hydrogen sulfide, L-cysteine-forming) (rxn05909_c), EC 4.2.1.22
   L-Serine + H+ + H2S <=> H2O + L-Cysteine  (cytosol)
   Genes: 1339267_._4_._peg_._1528

18. 5,10-Methylenetetrahydrofolate:glycine hydroxymethyltransferase (rxn00692_c), EC 2.1.2.1
   H2O + Glycine + 5-10-Methylenetetrahydrofolate <=> L-Serine + Tetrahydrofolate  (cytosol)
   Genes: 1339267_._4_._peg_._457

19. S-aminomethyldihydrolipoylprotein:(6S)-tetrahydrofolate aminomethyltransferase (ammonia-forming) (rxn06600_c), EC 2.1.2.10
   Tetrahydrofolate + S-Aminomethyldihydrolipoylprotein => NH3 + 5-10-Methylenetetrahydrofolate + Dihydrolipolprotein  (cytosol)
   Genes: 1339267_._4_._peg_._1189

Genes: 1339267_._4_._peg_._614, 1339267_._4_._peg_._907, 1339267_._4_._peg_._421, 1339267_._4_._peg_._1402, 1339267_._4_._peg_._457, 1339267_._4_._peg_._231, 1339267_._4_._peg_._687, 1339267_._4_._peg_._607, 1339267_._4_._peg_._1866, 1339267_._4_._peg_._523, 1339267_._4_._peg_._232, 1339267_._4_._peg_._1078, 1339267_._4_._peg_._1154, 1339267_._4_._peg_._1812, 1339267_._4_._peg_._358, 1339267_._4_._peg_._533, 1339267_._4_._peg_._688, 1339267_._4_._peg_._814, 1339267_._4_._peg_._230, 1339267_._4_._peg_._1528, 1339267_._4_._peg_._1038, 1339267_._4_._peg_._1218, 1339267_._4_._peg_._575, 1339267_._4_._peg_._1189, 1339267_._4_._peg_._1529, 1339267_._4_._peg_._1217